One subsystem of EMBL GEMs Sutterella wadsworthensis 2 1 59BFAA, a genome-scale metabolic model of Sutterella wadsworthensis 2 1 59BFAA: 13 reactions and 15 genes.
The model file names no subsystems; reactions are grouped by the subsystem or pathway that their identifiers have in BiGG, VMH, KEGG or MetaCyc, so a group may be only a fragment of its pathway.

reaction | equation | compartment | EC | gene rule | PMID
Aspartate kinase | L-Aspartate + ATP ⇌ 4-Phospho-L-aspartate + ADP | cytosol | 2.7.2.4 | WP_005436462.1 | -
Aspartate-semialdehyde dehydrogenase | L-Aspartate 4-semialdehyde + NADP+ + Phosphate ⇌ 4-Phospho-L-aspartate + H+ + NADPH | cytosol | 1.2.1.11 | WP_005436469.1 | -
L-allo-threonine dehydrogenase | L-Allo-threonine + NADP+ ⇌ L-2-Amino-3-oxobutanoate + H+ + NADPH | cytosol | 1.1.1.381 | WP_005437044.1 | -
Homoserine dehydrogenase (NADPH) | L-Homoserine + NADP+ ⇌ L-Aspartate 4-semialdehyde + H+ + NADPH | cytosol | 1.1.1.3 | WP_005436460.1 | -
Dihydrodipicolinate synthase | L-Aspartate 4-semialdehyde + Pyruvate → 2,3-Dihydrodipicolinate + H+ + 2 H2O | cytosol | - | WP_005436691.1 | -
Dihydrodipicolinate reductase (NADPH) | 2,3-Dihydrodipicolinate + H+ + NADPH → NADP+ + 2,3,4,5-Tetrahydrodipicolinate | cytosol | 1.3.1.26 | WP_005436689.1 | -
Tetrahydrodipicolinate succinylase | H2O + Succinyl-CoA + 2,3,4,5-Tetrahydrodipicolinate → CoA + N-Succinyl-2-L-amino-6-oxoheptanedioate | cytosol | 2.3.1.117 | WP_005436687.1 | -
Succinyldiaminopimelate transaminase | 2-Oxoglutarate + N-Succinyl-LL-2,6-diaminoheptanedioate ⇌ L-Glutamate + N-Succinyl-2-L-amino-6-oxoheptanedioate | cytosol | 2.6.1.17 | WP_005435839.1 | -
Homoserine kinase | ATP + L-Homoserine → ADP + H+ + O-Phospho-L-homoserine | cytosol | 2.7.1.39 | WP_005436457.1 | -
Threonine synthase | H2O + O-Phospho-L-homoserine → Phosphate + L-Threonine | cytosol | 4.2.3.1 | WP_005433457.1 or WP_005434879.1 or WP_005436459.1 | -
Succinyl-diaminopimelate desuccinylase | H2O + N-Succinyl-LL-2,6-diaminoheptanedioate → LL-2,6-Diaminoheptanedioate + Succinate | cytosol | 3.5.1.18 | WP_005434118.1 | -
Diaminopimelate epimerase | LL-2,6-Diaminoheptanedioate ⇌ Meso-2,6-Diaminoheptanedioate | cytosol | 5.1.1.7 | WP_005434026.1 | -
Diaminopimelate decarboxylase | Meso-2,6-Diaminoheptanedioate + H+ → CO2 + L-Lysine | cytosol | 4.1.1.20 | WP_005434317.1 | -

Genes: WP_005436469.1, WP_005436462.1, WP_005437044.1, WP_005434317.1, WP_005434026.1, WP_005436689.1, WP_005436691.1, WP_005436460.1, WP_005436457.1, WP_005434118.1, WP_005435839.1, WP_005436687.1, WP_005433457.1, WP_005434879.1, WP_005436459.1

Subsystem: Threonine and Lysine Metabolism